Transport in Saccharomyces cerevisiae S288C (part 3 of 9)
Subsystem of ecYeast9-basic (HanhanXioyoge/ECOMAP), a genome-scale metabolic model of Saccharomyces cerevisiae S288C. It holds 1608 reactions and 286 genes.
The model file names no subsystems; reactions are grouped by the subsystem or pathway that their identifiers have in BiGG, VMH, KEGG or MetaCyc, so a group may be only a fragment of its pathway.

448. octadecanoate (n-C18:0) transport (r_1981)
   stearate [extracellular] <-> stearate [cytoplasm]
   Genes: FAT1 [YBR041W]

449. octadecanoate (n-C18:0) transport (r_1236)
   stearate [cytoplasm] <-> stearate [peroxisome]
   Genes: PXA2 [YKL188C] and PXA1 [YPL147W]

450. stearate transport, cytoplasm-ER membrane (r_3512)
   stearate [cytoplasm] <-> stearate [endoplasmic reticulum membrane]

451. octadecanoate (n-C18:0) transport, cytoplasm-lipid particle (r_3573)
   stearate [cytoplasm] <-> stearate [lipid particle]

452. stearate transport, cell envelope-cytoplasm (r_3610)
   stearate [cell envelope] <-> stearate [cytoplasm]

453. stearate transport, mitochondrial membrane-cytoplasm (r_3679)
   stearate [mitochondrial membrane] <-> stearate [cytoplasm]

454. oxidized glutathione uniport (r_1990)
   glutathione disulfide [extracellular] -> glutathione disulfide [cytoplasm]
   Genes: OPT1 [YJL212C]

455. oxidized thioredoxin transport (r_1991)
   TRX1 disulphide [cytoplasm] <-> TRX1 disulphide [peroxisome]

456. palmitoyl-CoA transport (r_1995)
   palmitoyl-CoA [cytoplasm] <-> palmitoyl-CoA [endoplasmic reticulum]

457. panthetheine 4'-phosphate transport (r_1996)
   pantetheine 4'-phosphate [cytoplasm] <-> pantetheine 4'-phosphate [mitochondrion]

458. PAP uniport (r_1998)
   adenosine 3',5'-bismonophosphate [extracellular] <-> adenosine 3',5'-bismonophosphate [cytoplasm]

459. adenosine 3',5'-bisphosphate transport (r_1642)
   adenosine 3',5'-bismonophosphate [cytoplasm] <-> adenosine 3',5'-bismonophosphate [mitochondrion]
   Genes: MRX21 [YPR011C]

460. phenylacetaldehyde transport (r_2002)
   phenylacetaldehyde [cytoplasm] <-> phenylacetaldehyde [extracellular]

461. phenylacetaldehyde transport (r_2003)
   phenylacetaldehyde [cytoplasm] <-> phenylacetaldehyde [mitochondrion]

462. phosphate transport (r_2008)
   phosphate [cytoplasm] <-> phosphate [vacuole]
   Genes: PHO91 [YNR013C]

463. protoporphyrinogen IX transport (r_2022)
   protoporphyrinogen [cytoplasm] <-> protoporphyrinogen [mitochondrion]

464. PRPP transport (r_2023)
   PRPP [cytoplasm] <-> PRPP [mitochondrion]

465. pyrophosphate transport (r_2032)
   diphosphate [cytoplasm] <-> diphosphate [mitochondrion]

466. quinolinate transport (r_2036)
   quinolinate [cytoplasm] <-> quinolinate [mitochondrion]

467. reduced thioredoxin transport (r_2037)
   TRX1 [cytoplasm] <-> TRX1 [peroxisome]

468. riboflavin transport (r_2040)
   riboflavin [extracellular] -> riboflavin [cytoplasm]
   Genes: MCH5 [YOR306C]

469. riboflavin transport (r_2039)
   riboflavin [cytoplasm] -> riboflavin [mitochondrion]

470. ribose transporter (r_2041)
   D-ribose [extracellular] -> D-ribose [cytoplasm]
   Genes: HXT7 [YDR342C] or HXT4 [YHR092C]

471. S-adenosyl-L-homocysteine transport (r_2042)
   S-adenosyl-L-homocysteine [cytoplasm] <-> S-adenosyl-L-homocysteine [mitochondrion]

472. squalene transport (r_2053)
   squalene [cytoplasm] <-> squalene [endoplasmic reticulum]

473. squalene-2,3-epoxide transport (r_2054)
   (S)-2,3-epoxysqualene [endoplasmic reticulum] <-> (S)-2,3-epoxysqualene [cytoplasm]

474. succinate transport (r_2057)
   succinate [extracellular] <-> succinate [cytoplasm]

475. succinate transport (r_1264)
   phosphate [mitochondrion] + succinate [cytoplasm] -> phosphate [cytoplasm] + succinate [mitochondrion]
   Genes: DIC1 [YLR348C]

476. succinate-fumarate transport (r_1265)
   fumarate [mitochondrion] + succinate [cytoplasm] -> fumarate [cytoplasm] + succinate [mitochondrion]
   Genes: SFC1 [YJR095W]

477. thymidine transport (r_2075)
   thymidine [extracellular] <-> thymidine [cytoplasm]

478. tryptophol transport (r_2084)
   tryptophol [cytoplasm] <-> tryptophol [extracellular]

479. tryptophol transport (r_2085)
   tryptophol [cytoplasm] <-> tryptophol [mitochondrion]

480. water diffusion (r_2094)
   H2O [cytoplasm] <-> H2O [endoplasmic reticulum]
   Genes: AQY2 [YLL052C] or AQY1 [YPR192W]

481. water diffusion (r_2095)
   H2O [cytoplasm] <-> H2O [Golgi]

482. water diffusion (r_2096)
   H2O [cytoplasm] <-> H2O [mitochondrion]

483. water diffusion (r_2097)
   H2O [cytoplasm] <-> H2O [nucleus]

484. water diffusion (r_2098)
   H2O [cytoplasm] <-> H2O [peroxisome]

485. water diffusion (r_2099)
   H2O [cytoplasm] <-> H2O [vacuole]

486. xanthine transport (r_2101)
   9H-xanthine [extracellular] <-> 9H-xanthine [cytoplasm]

487. xanthosine transport (r_2103)
   xanthosine [extracellular] -> xanthosine [cytoplasm]

488. xylitol transport (r_2105)
   xylitol [extracellular] <-> xylitol [cytoplasm]
   Genes: HXT15 [YDL245C] or FPS1 [YLL043W]

489. coenzyme A: cytoplasm to LP (r_2125)
   CoA [cytoplasm] <-> CoA [lipid particle]

490. proton leak (r_2129)
   H+ [cytoplasm] -> H+ [mitochondrion]

491. 14-demethyllanosterol transport (r_2136)
   14-demethyllanosterol [extracellular] <-> 14-demethyllanosterol [cytoplasm]

492. C-4 sterol methyl oxidase (4,4-dimethylzymosterol) (r_0241), EC 1.14.13.72
   14-demethyllanosterol [cytoplasm] + 5 H+ [cytoplasm] + 3 oxygen [cytoplasm] + 6 Ferrocytochrome b5 [endoplasmic reticulum membrane] -> 4beta-methylzymosterol-4alpha-carboxylic acid [cytoplasm] + 4 H2O [cytoplasm] + 6 Ferricytochrome b5 [endoplasmic reticulum membrane]
   Genes: ERG25 [YGR060W]

493. ergosta-5,7,22,24(28)-tetraen-3beta-ol transport (r_2139)
   ergosta-5,7,22,24(28)-tetraen-3beta-ol [extracellular] <-> ergosta-5,7,22,24(28)-tetraen-3beta-ol [cytoplasm]

494. ergosta-5,6,22,24,(28)-tetraen-3beta-ol transport (r_1754)
   ergosta-5,7,22,24(28)-tetraen-3beta-ol [cytoplasm] <-> ergosta-5,7,22,24(28)-tetraen-3beta-ol [endoplasmic reticulum]

495. octanoate (n-C8:0) transport (r_2184)
   octanoate [extracellular] <-> octanoate [cytoplasm]

496. fatty acid transport (r_1776)
   octanoate [cytoplasm] <-> octanoate [peroxisome]

497. decanoate (n-C10:0) transport (r_2185)
   decanoate [extracellular] <-> decanoate [cytoplasm]

498. fatty acid transport (r_1770)
   decanoate [cytoplasm] <-> decanoate [peroxisome]
   Genes: FAT1 [YBR041W]

499. laurate (n-C12:0) transport (r_2186)
   laurate [extracellular] <-> laurate [cytoplasm]
   Genes: FAT1 [YBR041W]

500. fatty acid transport (r_1771)
   laurate [cytoplasm] <-> laurate [peroxisome]
   Genes: PXA2 [YKL188C] and PXA1 [YPL147W]

501. laurate transport, cytoplasm-ER membrane (r_3508)
   laurate [cytoplasm] <-> laurate [endoplasmic reticulum membrane]

502. laurate transport, ER membrane-lipid particle (r_3681)
   laurate [endoplasmic reticulum membrane] <-> laurate [lipid particle]

503. butyrate (n-C4:0) transport (r_2190)
   butyrate [extracellular] <-> butyrate [cytoplasm]
   Genes: AQR1 [YNL065W]

504. butyrate (n-C4:0) transport, cytoplasm-peroxisome (r_2229)
   butyrate [cytoplasm] <-> butyrate [peroxisome]

505. hexanoate (n-C6:0) transport (r_2191)
   hexanoate [extracellular] <-> hexanoate [cytoplasm]
   Genes: AQR1 [YNL065W]

506. hexanoate (n-C6:0) transport, cytoplasm-peroxisome (r_2230)
   hexanoate [cytoplasm] <-> hexanoate [peroxisome]

507. octadecenoate (n-C18:1) transport (r_2192)
   oleate [extracellular] <-> oleate [cytoplasm]
   Genes: FAT1 [YBR041W]

508. octadecenoate (n-C18:1) transport, cytoplasm-peroxisome (r_2231)
   oleate [cytoplasm] <-> oleate [peroxisome]
   Genes: PXA2 [YKL188C] and PXA1 [YPL147W]

509. oleate transport, cytoplasm-ER membrane (r_3513)
   oleate [cytoplasm] <-> oleate [endoplasmic reticulum membrane]

510. octadecenoate (n-C18:1) transport, cytoplasm-lipid particle (r_3574)
   oleate [cytoplasm] <-> oleate [lipid particle]

511. oleate transport, cell envelope-cytoplasm (r_3611)
   oleate [cell envelope] <-> oleate [cytoplasm]

512. oleate transport (r_4613)
   oleate [cytoplasm] <-> oleate [mitochondrion]

513. fatty acyl-CoA transport via ABC system (C12:0) (r_2219)
   ATP [cytoplasm] + H2O [cytoplasm] + lauroyl-CoA [cytoplasm] -> ADP [cytoplasm] + H+ [cytoplasm] + lauroyl-CoA [peroxisome] + phosphate [cytoplasm]
   Genes: PXA2 [YKL188C] and PXA1 [YPL147W]

514. fatty acyl-CoA transport via ABC system (C14:0) (r_2220)
   ATP [cytoplasm] + H2O [cytoplasm] + myristoyl-CoA [cytoplasm] -> ADP [cytoplasm] + H+ [cytoplasm] + myristoyl-CoA [peroxisome] + phosphate [cytoplasm]
   Genes: PXA2 [YKL188C] and PXA1 [YPL147W]

515. fatty acyl-CoA transport via ABC system (C16:0) (r_2221)
   ATP [cytoplasm] + H2O [cytoplasm] + palmitoyl-CoA [cytoplasm] -> ADP [cytoplasm] + H+ [cytoplasm] + palmitoyl-CoA [peroxisome] + phosphate [cytoplasm]
   Genes: PXA2 [YKL188C] and PXA1 [YPL147W]

516. fatty acyl-CoA transport via ABC system (C16:1) (r_2222)
   ATP [cytoplasm] + H2O [cytoplasm] + palmitoleoyl-CoA(4-) [cytoplasm] -> ADP [cytoplasm] + H+ [cytoplasm] + phosphate [cytoplasm] + palmitoleoyl-CoA(4-) [peroxisome]
   Genes: PXA2 [YKL188C] and PXA1 [YPL147W]

517. fatty acyl-CoA transport via ABC system (C18:0) (r_2223)
   ATP [cytoplasm] + H2O [cytoplasm] + stearoyl-CoA [cytoplasm] -> ADP [cytoplasm] + H+ [cytoplasm] + phosphate [cytoplasm] + stearoyl-CoA [peroxisome]
   Genes: PXA2 [YKL188C] and PXA1 [YPL147W]

518. fatty acyl-CoA transport via ABC system (C18:1) (r_2224)
   ATP [cytoplasm] + H2O [cytoplasm] + oleoyl-CoA [cytoplasm] -> ADP [cytoplasm] + H+ [cytoplasm] + oleoyl-CoA [peroxisome] + phosphate [cytoplasm]
   Genes: PXA2 [YKL188C] and PXA1 [YPL147W]

519. malonyl-CoA transport, cytoplasm-ER membrane (r_3514)
   malonyl-CoA [cytoplasm] <-> malonyl-CoA [endoplasmic reticulum membrane]

520. lauroyl-CoA transport, cytoplasm-ER membrane (r_3515)
   lauroyl-CoA [cytoplasm] <-> lauroyl-CoA [endoplasmic reticulum membrane]

521. myristoyl-CoA transport, cytoplasm-ER membrane (r_3516)
   myristoyl-CoA [cytoplasm] <-> myristoyl-CoA [endoplasmic reticulum membrane]

522. palmitoyl-CoA transport, cytoplasm-ER membrane (r_3517)
   palmitoyl-CoA [cytoplasm] <-> palmitoyl-CoA [endoplasmic reticulum membrane]

523. palmitoleoyl-CoA transport, cytoplasm-ER membrane (r_3518)
   palmitoleoyl-CoA(4-) [cytoplasm] <-> palmitoleoyl-CoA(4-) [endoplasmic reticulum membrane]

524. stearoyl-CoA transport, cytoplasm-ER membrane (r_3519)
   stearoyl-CoA [cytoplasm] <-> stearoyl-CoA [endoplasmic reticulum membrane]

525. oleoyl-CoA transport, cytoplasm-ER membrane (r_3520)
   oleoyl-CoA [cytoplasm] <-> oleoyl-CoA [endoplasmic reticulum membrane]

526. H+ transport, cytoplasm-ER membrane (r_3525)
   H+ [cytoplasm] <-> H+ [endoplasmic reticulum membrane]

527. H2O transport, cytoplasm-ER membrane (r_3526)
   H2O [cytoplasm] <-> H2O [endoplasmic reticulum membrane]
   Genes: AQY2 [YLL052C] or AQY1 [YPR192W]

528. CO2 transport, cytoplasm-ER membrane (r_3527)
   CO2 [cytoplasm] <-> CO2 [endoplasmic reticulum membrane]

529. coenzyme A transport, cytoplasm-ER membrane (r_3528)
   CoA [cytoplasm] <-> CoA [endoplasmic reticulum membrane]

530. NADPH transport, cytoplasm-ER membrane (r_3529)
   NADPH [cytoplasm] <-> NADPH [endoplasmic reticulum membrane]

531. O2 transport, cytoplasm-ER membrane (r_3531)
   oxygen [cytoplasm] <-> oxygen [endoplasmic reticulum membrane]

532. NADH transport, cytoplasm-ER membrane (r_3532)
   NADH [cytoplasm] <-> NADH [endoplasmic reticulum membrane]

533. NAD transport, cytoplasm-ER membrane (r_3533)
   NAD [cytoplasm] <-> NAD [endoplasmic reticulum membrane]

534. glycerol 3-phosphate transport, cytoplasm-ER membrane (r_3534)
   glycerol 3-phosphate [cytoplasm] <-> glycerol 3-phosphate [endoplasmic reticulum membrane]

535. diphosphate transport, cytoplasm-ER membrane (r_3536)
   diphosphate [cytoplasm] <-> diphosphate [endoplasmic reticulum membrane]

536. phosphate transport, cytoplasm-ER membrane (r_3537)
   phosphate [cytoplasm] <-> phosphate [endoplasmic reticulum membrane]

537. CTP transport, cytoplasm-ER membrane (r_3538)
   CTP [cytoplasm] <-> CTP [endoplasmic reticulum membrane]

538. CDP transport, cytoplasm-ER membrane (r_3539)
   CDP [cytoplasm] <-> CDP [endoplasmic reticulum membrane]

539. CMP transport, cytoplasm-ER membrane (r_3540)
   CMP [cytoplasm] <-> CMP [endoplasmic reticulum membrane]

540. CDP-ethanolamine transport, cytoplasm-ER membrane (r_3541)
   CDP-ethanolamine [cytoplasm] <-> CDP-ethanolamine [endoplasmic reticulum membrane]

541. CDP-choline transport, cytoplasm-ER membrane (r_3542)
   CDP-choline [cytoplasm] <-> CDP-choline [endoplasmic reticulum membrane]

542. ATP transport, cytoplasm-ER membrane (r_3543)
   ATP [cytoplasm] <-> ATP [endoplasmic reticulum membrane]

543. AMP transport, cytoplasm-ER membrane (r_3544)
   AMP [cytoplasm] <-> AMP [endoplasmic reticulum membrane]

544. S-adenosyl-L-homocysteine transport, cytoplasm-ER membrane (r_3548)
   S-adenosyl-L-homocysteine [cytoplasm] <-> S-adenosyl-L-homocysteine [endoplasmic reticulum membrane]

545. 1-phosphatidyl-1D-myo-inositol (1-16:0, 2-16:1) transport, cytoplasm-ER membrane (r_3562)
   1-phosphatidyl-1D-myo-inositol (1-16:0, 2-16:1) [cytoplasm] <-> 1-phosphatidyl-1D-myo-inositol (1-16:0, 2-16:1) [endoplasmic reticulum membrane]

546. 1-phosphatidyl-1D-myo-inositol (1-16:0, 2-16:1) transport, ER membrane-Golgi membrane (r_3805)
   1-phosphatidyl-1D-myo-inositol (1-16:0, 2-16:1) [endoplasmic reticulum membrane] <-> 1-phosphatidyl-1D-myo-inositol (1-16:0, 2-16:1) [Golgi membrane]

547. inositolphosphotransferase (PI (1-16:0, 2-16:1) MIPC-A (C24)) (r_3348), EC 2.-.-.-
   mannosylinositol phosphorylceramide A (C24) [Golgi] + 1-phosphatidyl-1D-myo-inositol (1-16:0, 2-16:1) [Golgi membrane] -> inositol phosphomannosylinositol phosphoceramide A (C24) [Golgi] + diglyceride (1-16:0, 2-16:1) [Golgi membrane]
   Genes: IPT1 [YDR072C]

548. inositol phosphomannosylinositol phosphoceramide A (C24) [Golgi] SLIME rxn (r_1479)
   inositol phosphomannosylinositol phosphoceramide A (C24) [Golgi] -> 1.29853 inositol phosphomannosylinositol phosphoceramide backbone [Golgi] + 0.284483 C18:0 chain [cytoplasm] + 0.368644 C24:0 chain [cytoplasm]

549. inositol phosphomannosylinositol phosphoceramide transport (r_4052)
   inositol phosphomannosylinositol phosphoceramide backbone [Golgi] -> inositol phosphomannosylinositol phosphoceramide backbone [cytoplasm]

550. M(IP)2C transport (r_1920)
   inositol phosphomannosylinositol phosphoceramide A (C24) [Golgi] <-> inositol phosphomannosylinositol phosphoceramide A (C24) [endoplasmic reticulum]

551. inositolphosphotransferase (PI (1-16:0, 2-16:1) MIPC-A (C26)) (r_3356), EC 2.-.-.-
   mannosylinositol phosphorylceramide A (C26) [Golgi] + 1-phosphatidyl-1D-myo-inositol (1-16:0, 2-16:1) [Golgi membrane] -> inositol phosphomannosylinositol phosphoceramide A (C26) [Golgi] + diglyceride (1-16:0, 2-16:1) [Golgi membrane]
   Genes: IPT1 [YDR072C]

552. inositol phosphomannosylinositol phosphoceramide A (C26) [Golgi] SLIME rxn (r_1480)
   inositol phosphomannosylinositol phosphoceramide A (C26) [Golgi] -> 1.32658 inositol phosphomannosylinositol phosphoceramide backbone [Golgi] + 0.284483 C18:0 chain [cytoplasm] + 0.396698 C26:0 chain [cytoplasm]

553. M(IP)2C transport (r_1925)
   inositol phosphomannosylinositol phosphoceramide A (C26) [Golgi] <-> inositol phosphomannosylinositol phosphoceramide A (C26) [endoplasmic reticulum]

554. inositolphosphotransferase (PI (1-16:0, 2-16:1) MIPC-B' (C24)) (r_3364), EC 2.-.-.-
   mannosylinositol phosphorylceramide B' (C24) [Golgi] + 1-phosphatidyl-1D-myo-inositol (1-16:0, 2-16:1) [Golgi membrane] -> inositol phosphomannosylinositol phosphoceramide B' (C24) [Golgi] + diglyceride (1-16:0, 2-16:1) [Golgi membrane]
   Genes: IPT1 [YDR072C]

555. inositol phosphomannosylinositol phosphoceramide B' (C24) [Golgi] SLIME rxn (r_1481)
   inositol phosphomannosylinositol phosphoceramide B' (C24) [Golgi] -> 1.31453 inositol phosphomannosylinositol phosphoceramide backbone [Golgi] + 0.284483 C18:0 chain [cytoplasm] + 0.368644 C24:0 chain [cytoplasm]

556. M(IP)2C transport (r_1922)
   inositol phosphomannosylinositol phosphoceramide B' (C24) [Golgi] <-> inositol phosphomannosylinositol phosphoceramide B' (C24) [endoplasmic reticulum]

557. inositolphosphotransferase (PI (1-16:0, 2-16:1) MIPC-B' (C26)) (r_3372), EC 2.-.-.-
   mannosylinositol phosphorylceramide B' (C26) [Golgi] + 1-phosphatidyl-1D-myo-inositol (1-16:0, 2-16:1) [Golgi membrane] -> inositol phosphomannosylinositol phosphoceramide B' (C26) [Golgi] + diglyceride (1-16:0, 2-16:1) [Golgi membrane]
   Genes: IPT1 [YDR072C]

558. inositol phosphomannosylinositol phosphoceramide B' (C26) [Golgi] SLIME rxn (r_1482)
   inositol phosphomannosylinositol phosphoceramide B' (C26) [Golgi] -> 1.34258 inositol phosphomannosylinositol phosphoceramide backbone [Golgi] + 0.284483 C18:0 chain [cytoplasm] + 0.396698 C26:0 chain [cytoplasm]

559. M(IP)2C transport (r_1927)
   inositol phosphomannosylinositol phosphoceramide B' (C26) [Golgi] <-> inositol phosphomannosylinositol phosphoceramide B' (C26) [endoplasmic reticulum]

560. inositolphosphotransferase (PI (1-16:0, 2-16:1) MIPC-B (C24)) (r_3380), EC 2.-.-.-
   mannosylinositol phosphorylceramide B (C24) [Golgi] + 1-phosphatidyl-1D-myo-inositol (1-16:0, 2-16:1) [Golgi membrane] -> inositol phosphomannosylinositol phosphoceramide B (C24) [Golgi] + diglyceride (1-16:0, 2-16:1) [Golgi membrane]
   Genes: IPT1 [YDR072C]

561. inositol phosphomannosylinositol phosphoceramide B (C24) [Golgi] SLIME rxn (r_1483)
   inositol phosphomannosylinositol phosphoceramide B (C24) [Golgi] -> 1.31453 inositol phosphomannosylinositol phosphoceramide backbone [Golgi] + 0.284483 C18:0 chain [cytoplasm] + 0.368644 C24:0 chain [cytoplasm]

562. M(IP)2C transport (r_1921)
   inositol phosphomannosylinositol phosphoceramide B (C24) [Golgi] <-> inositol phosphomannosylinositol phosphoceramide B (C24) [endoplasmic reticulum]

563. inositolphosphotransferase (PI (1-16:0, 2-16:1) MIPC-B (C26)) (r_3388), EC 2.-.-.-
   mannosylinositol phosphorylceramide B (C26) [Golgi] + 1-phosphatidyl-1D-myo-inositol (1-16:0, 2-16:1) [Golgi membrane] -> inositol phosphomannosylinositol phosphoceramide B (C26) [Golgi] + diglyceride (1-16:0, 2-16:1) [Golgi membrane]
   Genes: IPT1 [YDR072C]

564. inositol phosphomannosylinositol phosphoceramide B (C26) [Golgi] SLIME rxn (r_1484)
   inositol phosphomannosylinositol phosphoceramide B (C26) [Golgi] -> 1.34258 inositol phosphomannosylinositol phosphoceramide backbone [Golgi] + 0.284483 C18:0 chain [cytoplasm] + 0.396698 C26:0 chain [cytoplasm]

565. M(IP)2C transport (r_1926)
   inositol phosphomannosylinositol phosphoceramide B (C26) [Golgi] <-> inositol phosphomannosylinositol phosphoceramide B (C26) [endoplasmic reticulum]

566. inositolphosphotransferase (PI (1-16:0, 2-16:1) MIPC-C (C24)) (r_3396), EC 2.-.-.-
   mannosylinositol phosphorylceramide C (C24) [Golgi] + 1-phosphatidyl-1D-myo-inositol (1-16:0, 2-16:1) [Golgi membrane] -> inositol phosphomannosylinositol phosphoceramide C (C24) [Golgi] + diglyceride (1-16:0, 2-16:1) [Golgi membrane]
   Genes: IPT1 [YDR072C]

567. inositol phosphomannosylinositol phosphoceramide C (C24) [Golgi] SLIME rxn (r_1485)
   inositol phosphomannosylinositol phosphoceramide C (C24) [Golgi] -> 1.33053 inositol phosphomannosylinositol phosphoceramide backbone [Golgi] + 0.284483 C18:0 chain [cytoplasm] + 0.368644 C24:0 chain [cytoplasm]

568. M(IP)2C transport (r_1923)
   inositol phosphomannosylinositol phosphoceramide C (C24) [Golgi] <-> inositol phosphomannosylinositol phosphoceramide C (C24) [endoplasmic reticulum]

569. inositolphosphotransferase (PI (1-16:0, 2-16:1) MIPC-C (C26)) (r_3404), EC 2.-.-.-
   mannosylinositol phosphorylceramide C (C26) [Golgi] + 1-phosphatidyl-1D-myo-inositol (1-16:0, 2-16:1) [Golgi membrane] -> inositol phosphomannosylinositol phosphoceramide C (C26) [Golgi] + diglyceride (1-16:0, 2-16:1) [Golgi membrane]
   Genes: IPT1 [YDR072C]

570. inositol phosphomannosylinositol phosphoceramide C (C26) [Golgi] SLIME rxn (r_1486)
   inositol phosphomannosylinositol phosphoceramide C (C26) [Golgi] -> 1.35858 inositol phosphomannosylinositol phosphoceramide backbone [Golgi] + 0.284483 C18:0 chain [cytoplasm] + 0.396698 C26:0 chain [cytoplasm]

571. M(IP)2C transport (r_1928)
   inositol phosphomannosylinositol phosphoceramide C (C26) [Golgi] <-> inositol phosphomannosylinositol phosphoceramide C (C26) [endoplasmic reticulum]

572. inositolphosphotransferase (PI (1-16:0, 2-16:1) MIPC-D (C24)) (r_3412), EC 2.-.-.-
   mannosylinositol phosphorylceramide D (C24) [Golgi] + 1-phosphatidyl-1D-myo-inositol (1-16:0, 2-16:1) [Golgi membrane] -> inositol phosphomannosylinositol phosphoceramide D (C24) [Golgi] + diglyceride (1-16:0, 2-16:1) [Golgi membrane]
   Genes: IPT1 [YDR072C]

573. inositol phosphomannosylinositol phosphoceramide D (C24) [Golgi] SLIME rxn (r_1487)
   inositol phosphomannosylinositol phosphoceramide D (C24) [Golgi] -> 1.34653 inositol phosphomannosylinositol phosphoceramide backbone [Golgi] + 0.284483 C18:0 chain [cytoplasm] + 0.368644 C24:0 chain [cytoplasm]

574. M(IP)2C transport (r_1924)
   inositol phosphomannosylinositol phosphoceramide D (C24) [Golgi] <-> inositol phosphomannosylinositol phosphoceramide D (C24) [endoplasmic reticulum]

575. inositolphosphotransferase (PI (1-16:0, 2-16:1) MIPC-D (C26)) (r_3420), EC 2.-.-.-
   mannosylinositol phosphorylceramide D (C26) [Golgi] + 1-phosphatidyl-1D-myo-inositol (1-16:0, 2-16:1) [Golgi membrane] -> inositol phosphomannosylinositol phosphoceramide D (C26) [Golgi] + diglyceride (1-16:0, 2-16:1) [Golgi membrane]
   Genes: IPT1 [YDR072C]

576. inositol phosphomannosylinositol phosphoceramide D (C26) [Golgi] SLIME rxn (r_1488)
   inositol phosphomannosylinositol phosphoceramide D (C26) [Golgi] -> 1.37458 inositol phosphomannosylinositol phosphoceramide backbone [Golgi] + 0.284483 C18:0 chain [cytoplasm] + 0.396698 C26:0 chain [cytoplasm]

577. M(IP)2C transport (r_1929)
   inositol phosphomannosylinositol phosphoceramide D (C26) [Golgi] <-> inositol phosphomannosylinositol phosphoceramide D (C26) [endoplasmic reticulum]

578. IPC synthase (PI (1-16:0, 2-16:1) ceramide-1 (C24)) (r_3428), EC 2.-.-.-
   ceramide-1 (C24) [Golgi] + 1-phosphatidyl-1D-myo-inositol (1-16:0, 2-16:1) [Golgi membrane] -> inositol-P-ceramide A (C24) [Golgi] + diglyceride (1-16:0, 2-16:1) [Golgi membrane]
   Genes: KEI1 [YDR367W] and AUR1 [YKL004W]

579. inositol-P-ceramide A (C24) [Golgi] SLIME rxn (r_1453)
   inositol-P-ceramide A (C24) [Golgi] -> 0.894264 inositol-P-ceramide backbone [Golgi] + 0.284483 C18:0 chain [cytoplasm] + 0.368644 C24:0 chain [cytoplasm]

580. IPC transport (r_1851)
   inositol-P-ceramide A (C24) [Golgi] <-> inositol-P-ceramide A (C24) [endoplasmic reticulum]

581. IPC synthase (PI (1-16:0, 2-16:1) ceramide-1 (C26)) (r_3436), EC 2.-.-.-
   ceramide-1 (C26) [Golgi] + 1-phosphatidyl-1D-myo-inositol (1-16:0, 2-16:1) [Golgi membrane] -> inositol-P-ceramide A (C26) [Golgi] + diglyceride (1-16:0, 2-16:1) [Golgi membrane]
   Genes: KEI1 [YDR367W] and AUR1 [YKL004W]

582. inositol-P-ceramide A (C26) [Golgi] SLIME rxn (r_1454)
   inositol-P-ceramide A (C26) [Golgi] -> 0.922318 inositol-P-ceramide backbone [Golgi] + 0.284483 C18:0 chain [cytoplasm] + 0.396698 C26:0 chain [cytoplasm]

583. IPC transport (r_1856)
   inositol-P-ceramide A (C26) [Golgi] <-> inositol-P-ceramide A (C26) [endoplasmic reticulum]

584. IPC synthase (PI (1-16:0, 2-16:1) ceramide-2 (C24)) (r_3460), EC 2.-.-.-
   ceramide-2 (C24) [Golgi] + 1-phosphatidyl-1D-myo-inositol (1-16:0, 2-16:1) [Golgi membrane] -> inositol-P-ceramide B (C24) [Golgi] + diglyceride (1-16:0, 2-16:1) [Golgi membrane]
   Genes: KEI1 [YDR367W] and AUR1 [YKL004W]

585. inositol-P-ceramide B (C24) [Golgi] SLIME rxn (r_1455)
   inositol-P-ceramide B (C24) [Golgi] -> 0.910264 inositol-P-ceramide backbone [Golgi] + 0.284483 C18:0 chain [cytoplasm] + 0.368644 C24:0 chain [cytoplasm]

586. IPC transport (r_1852)
   inositol-P-ceramide B (C24) [Golgi] <-> inositol-P-ceramide B (C24) [endoplasmic reticulum]

587. IPC synthase (PI (1-16:0, 2-16:1) ceramide-2 (C26)) (r_3468), EC 2.-.-.-
   ceramide-2 (C26) [Golgi] + 1-phosphatidyl-1D-myo-inositol (1-16:0, 2-16:1) [Golgi membrane] -> inositol-P-ceramide B (C26) [Golgi] + diglyceride (1-16:0, 2-16:1) [Golgi membrane]
   Genes: KEI1 [YDR367W] and AUR1 [YKL004W]

588. inositol-P-ceramide B (C26) [Golgi] SLIME rxn (r_1456)
   inositol-P-ceramide B (C26) [Golgi] -> 0.938317 inositol-P-ceramide backbone [Golgi] + 0.284483 C18:0 chain [cytoplasm] + 0.396698 C26:0 chain [cytoplasm]

589. IPC transport (r_1857)
   inositol-P-ceramide B (C26) [Golgi] <-> inositol-P-ceramide B (C26) [endoplasmic reticulum]

590. IPC synthase (PI (1-16:0, 2-16:1) ceramide-4 (C24)) (r_3492), EC 2.-.-.-
   ceramide-4 (C24) [Golgi] + 1-phosphatidyl-1D-myo-inositol (1-16:0, 2-16:1) [Golgi membrane] -> inositol-P-ceramide D (C24) [Golgi] + diglyceride (1-16:0, 2-16:1) [Golgi membrane]
   Genes: KEI1 [YDR367W] and AUR1 [YKL004W]

591. inositol-P-ceramide D (C24) [Golgi] SLIME rxn (r_1457)
   inositol-P-ceramide D (C24) [Golgi] -> 0.942262 inositol-P-ceramide backbone [Golgi] + 0.284483 C18:0 chain [cytoplasm] + 0.368644 C24:0 chain [cytoplasm]

592. IPC transport (r_1855)
   inositol-P-ceramide D (C24) [Golgi] <-> inositol-P-ceramide D (C24) [endoplasmic reticulum]

593. IPC synthase (PI (1-16:0, 2-16:1) ceramide-4 (C26)) (r_3500), EC 2.-.-.-
   ceramide-4 (C26) [Golgi] + 1-phosphatidyl-1D-myo-inositol (1-16:0, 2-16:1) [Golgi membrane] -> inositol-P-ceramide D (C26) [Golgi] + diglyceride (1-16:0, 2-16:1) [Golgi membrane]
   Genes: KEI1 [YDR367W] and AUR1 [YKL004W]

594. inositol-P-ceramide D (C26) [Golgi] SLIME rxn (r_1458)
   inositol-P-ceramide D (C26) [Golgi] -> 0.970316 inositol-P-ceramide backbone [Golgi] + 0.284483 C18:0 chain [cytoplasm] + 0.396698 C26:0 chain [cytoplasm]

595. IPC transport (r_1860)
   inositol-P-ceramide D (C26) [Golgi] <-> inositol-P-ceramide D (C26) [endoplasmic reticulum]

596. 1-phosphatidyl-1D-myo-inositol (1-16:0, 2-16:1) transport, ER membrane-vacuolar membrane (r_3837)
   1-phosphatidyl-1D-myo-inositol (1-16:0, 2-16:1) [endoplasmic reticulum membrane] <-> 1-phosphatidyl-1D-myo-inositol (1-16:0, 2-16:1) [vacuolar membrane]

597. 1-phosphatidyl-1D-myo-inositol (1-16:0, 2-16:1) transport, ER membrane-cell envelope (r_3869)
   1-phosphatidyl-1D-myo-inositol (1-16:0, 2-16:1) [endoplasmic reticulum membrane] <-> 1-phosphatidyl-1D-myo-inositol (1-16:0, 2-16:1) [cell envelope]

598. 1-phosphatidyl-1D-myo-inositol (1-16:0, 2-16:1) transport, ER membrane-nucleus (r_3929)
   1-phosphatidyl-1D-myo-inositol (1-16:0, 2-16:1) [endoplasmic reticulum membrane] <-> 1-phosphatidyl-1D-myo-inositol (1-16:0, 2-16:1) [nucleus]

599. 1-phosphatidyl-1D-myo-inositol (1-16:1, 2-16:1) transport, cytoplasm-ER membrane (r_3563)
   1-phosphatidyl-1D-myo-inositol (1-16:1, 2-16:1) [cytoplasm] <-> 1-phosphatidyl-1D-myo-inositol (1-16:1, 2-16:1) [endoplasmic reticulum membrane]

600. 1-phosphatidyl-1D-myo-inositol (1-16:1, 2-16:1) transport, ER membrane-Golgi membrane (r_3806)
   1-phosphatidyl-1D-myo-inositol (1-16:1, 2-16:1) [endoplasmic reticulum membrane] <-> 1-phosphatidyl-1D-myo-inositol (1-16:1, 2-16:1) [Golgi membrane]

601. inositolphosphotransferase (PI (1-16:1, 2-16:1) MIPC-A (C24)) (r_3349), EC 2.-.-.-
   mannosylinositol phosphorylceramide A (C24) [Golgi] + 1-phosphatidyl-1D-myo-inositol (1-16:1, 2-16:1) [Golgi membrane] -> inositol phosphomannosylinositol phosphoceramide A (C24) [Golgi] + diglyceride (1-16:1, 2-16:1) [Golgi membrane]
   Genes: IPT1 [YDR072C]

602. inositolphosphotransferase (PI (1-16:1, 2-16:1) MIPC-A (C26)) (r_3357), EC 2.-.-.-
   mannosylinositol phosphorylceramide A (C26) [Golgi] + 1-phosphatidyl-1D-myo-inositol (1-16:1, 2-16:1) [Golgi membrane] -> inositol phosphomannosylinositol phosphoceramide A (C26) [Golgi] + diglyceride (1-16:1, 2-16:1) [Golgi membrane]
   Genes: IPT1 [YDR072C]

603. inositolphosphotransferase (PI (1-16:1, 2-16:1) MIPC-B' (C24)) (r_3365), EC 2.-.-.-
   mannosylinositol phosphorylceramide B' (C24) [Golgi] + 1-phosphatidyl-1D-myo-inositol (1-16:1, 2-16:1) [Golgi membrane] -> inositol phosphomannosylinositol phosphoceramide B' (C24) [Golgi] + diglyceride (1-16:1, 2-16:1) [Golgi membrane]
   Genes: IPT1 [YDR072C]

604. inositolphosphotransferase (PI (1-16:1, 2-16:1) MIPC-B' (C26)) (r_3373), EC 2.-.-.-
   mannosylinositol phosphorylceramide B' (C26) [Golgi] + 1-phosphatidyl-1D-myo-inositol (1-16:1, 2-16:1) [Golgi membrane] -> inositol phosphomannosylinositol phosphoceramide B' (C26) [Golgi] + diglyceride (1-16:1, 2-16:1) [Golgi membrane]
   Genes: IPT1 [YDR072C]

605. inositolphosphotransferase (PI (1-16:1, 2-16:1) MIPC-B (C24)) (r_3381), EC 2.-.-.-
   mannosylinositol phosphorylceramide B (C24) [Golgi] + 1-phosphatidyl-1D-myo-inositol (1-16:1, 2-16:1) [Golgi membrane] -> inositol phosphomannosylinositol phosphoceramide B (C24) [Golgi] + diglyceride (1-16:1, 2-16:1) [Golgi membrane]
   Genes: IPT1 [YDR072C]

606. inositolphosphotransferase (PI (1-16:1, 2-16:1) MIPC-B (C26)) (r_3389), EC 2.-.-.-
   mannosylinositol phosphorylceramide B (C26) [Golgi] + 1-phosphatidyl-1D-myo-inositol (1-16:1, 2-16:1) [Golgi membrane] -> inositol phosphomannosylinositol phosphoceramide B (C26) [Golgi] + diglyceride (1-16:1, 2-16:1) [Golgi membrane]
   Genes: IPT1 [YDR072C]

607. inositolphosphotransferase (PI (1-16:1, 2-16:1) MIPC-C (C24)) (r_3397), EC 2.-.-.-
   mannosylinositol phosphorylceramide C (C24) [Golgi] + 1-phosphatidyl-1D-myo-inositol (1-16:1, 2-16:1) [Golgi membrane] -> inositol phosphomannosylinositol phosphoceramide C (C24) [Golgi] + diglyceride (1-16:1, 2-16:1) [Golgi membrane]
   Genes: IPT1 [YDR072C]

608. inositolphosphotransferase (PI (1-16:1, 2-16:1) MIPC-C (C26)) (r_3405), EC 2.-.-.-
   mannosylinositol phosphorylceramide C (C26) [Golgi] + 1-phosphatidyl-1D-myo-inositol (1-16:1, 2-16:1) [Golgi membrane] -> inositol phosphomannosylinositol phosphoceramide C (C26) [Golgi] + diglyceride (1-16:1, 2-16:1) [Golgi membrane]
   Genes: IPT1 [YDR072C]

609. inositolphosphotransferase (PI (1-16:1, 2-16:1) MIPC-D (C24)) (r_3413), EC 2.-.-.-
   mannosylinositol phosphorylceramide D (C24) [Golgi] + 1-phosphatidyl-1D-myo-inositol (1-16:1, 2-16:1) [Golgi membrane] -> inositol phosphomannosylinositol phosphoceramide D (C24) [Golgi] + diglyceride (1-16:1, 2-16:1) [Golgi membrane]
   Genes: IPT1 [YDR072C]

610. inositolphosphotransferase (PI (1-16:1, 2-16:1) MIPC-D (C26)) (r_3421), EC 2.-.-.-
   mannosylinositol phosphorylceramide D (C26) [Golgi] + 1-phosphatidyl-1D-myo-inositol (1-16:1, 2-16:1) [Golgi membrane] -> inositol phosphomannosylinositol phosphoceramide D (C26) [Golgi] + diglyceride (1-16:1, 2-16:1) [Golgi membrane]
   Genes: IPT1 [YDR072C]

611. IPC synthase (PI (1-16:1, 2-16:1) ceramide-1 (C24)) (r_3429), EC 2.-.-.-
   ceramide-1 (C24) [Golgi] + 1-phosphatidyl-1D-myo-inositol (1-16:1, 2-16:1) [Golgi membrane] -> inositol-P-ceramide A (C24) [Golgi] + diglyceride (1-16:1, 2-16:1) [Golgi membrane]
   Genes: KEI1 [YDR367W] and AUR1 [YKL004W]

612. IPC synthase (PI (1-16:1, 2-16:1) ceramide-1 (C26)) (r_3437), EC 2.-.-.-
   ceramide-1 (C26) [Golgi] + 1-phosphatidyl-1D-myo-inositol (1-16:1, 2-16:1) [Golgi membrane] -> inositol-P-ceramide A (C26) [Golgi] + diglyceride (1-16:1, 2-16:1) [Golgi membrane]
   Genes: KEI1 [YDR367W] and AUR1 [YKL004W]

613. IPC synthase (PI (1-16:1, 2-16:1) ceramide-2 (C24)) (r_3461), EC 2.-.-.-
   ceramide-2 (C24) [Golgi] + 1-phosphatidyl-1D-myo-inositol (1-16:1, 2-16:1) [Golgi membrane] -> inositol-P-ceramide B (C24) [Golgi] + diglyceride (1-16:1, 2-16:1) [Golgi membrane]
   Genes: KEI1 [YDR367W] and AUR1 [YKL004W]

614. IPC synthase (PI (1-16:1, 2-16:1) ceramide-2 (C26)) (r_3469), EC 2.-.-.-
   ceramide-2 (C26) [Golgi] + 1-phosphatidyl-1D-myo-inositol (1-16:1, 2-16:1) [Golgi membrane] -> inositol-P-ceramide B (C26) [Golgi] + diglyceride (1-16:1, 2-16:1) [Golgi membrane]
   Genes: KEI1 [YDR367W] and AUR1 [YKL004W]

615. IPC synthase (PI (1-16:1, 2-16:1) ceramide-4 (C24)) (r_3493), EC 2.-.-.-
   ceramide-4 (C24) [Golgi] + 1-phosphatidyl-1D-myo-inositol (1-16:1, 2-16:1) [Golgi membrane] -> inositol-P-ceramide D (C24) [Golgi] + diglyceride (1-16:1, 2-16:1) [Golgi membrane]
   Genes: KEI1 [YDR367W] and AUR1 [YKL004W]

616. IPC synthase (PI (1-16:1, 2-16:1) ceramide-4 (C26)) (r_3501), EC 2.-.-.-
   ceramide-4 (C26) [Golgi] + 1-phosphatidyl-1D-myo-inositol (1-16:1, 2-16:1) [Golgi membrane] -> inositol-P-ceramide D (C26) [Golgi] + diglyceride (1-16:1, 2-16:1) [Golgi membrane]
   Genes: KEI1 [YDR367W] and AUR1 [YKL004W]

617. 1-phosphatidyl-1D-myo-inositol (1-16:1, 2-16:1) transport, ER membrane-vacuolar membrane (r_3838)
   1-phosphatidyl-1D-myo-inositol (1-16:1, 2-16:1) [endoplasmic reticulum membrane] <-> 1-phosphatidyl-1D-myo-inositol (1-16:1, 2-16:1) [vacuolar membrane]

618. 1-phosphatidyl-1D-myo-inositol (1-16:1, 2-16:1) transport, ER membrane-cell envelope (r_3870)
   1-phosphatidyl-1D-myo-inositol (1-16:1, 2-16:1) [endoplasmic reticulum membrane] <-> 1-phosphatidyl-1D-myo-inositol (1-16:1, 2-16:1) [cell envelope]

619. 1-phosphatidyl-1D-myo-inositol (1-16:1, 2-16:1) transport, ER membrane-nucleus (r_3930)
   1-phosphatidyl-1D-myo-inositol (1-16:1, 2-16:1) [endoplasmic reticulum membrane] <-> 1-phosphatidyl-1D-myo-inositol (1-16:1, 2-16:1) [nucleus]

620. 1-phosphatidyl-1D-myo-inositol (1-18:0, 2-16:1) transport, cytoplasm-ER membrane (r_3564)
   1-phosphatidyl-1D-myo-inositol (1-18:0, 2-16:1) [cytoplasm] <-> 1-phosphatidyl-1D-myo-inositol (1-18:0, 2-16:1) [endoplasmic reticulum membrane]

621. 1-phosphatidyl-1D-myo-inositol (1-18:0, 2-16:1) transport, ER membrane-Golgi membrane (r_3807)
   1-phosphatidyl-1D-myo-inositol (1-18:0, 2-16:1) [endoplasmic reticulum membrane] <-> 1-phosphatidyl-1D-myo-inositol (1-18:0, 2-16:1) [Golgi membrane]

622. inositolphosphotransferase (PI (1-18:0, 2-16:1) MIPC-A (C24)) (r_3350), EC 2.-.-.-
   mannosylinositol phosphorylceramide A (C24) [Golgi] + 1-phosphatidyl-1D-myo-inositol (1-18:0, 2-16:1) [Golgi membrane] -> inositol phosphomannosylinositol phosphoceramide A (C24) [Golgi] + diglyceride (1-18:0, 2-16:1) [Golgi membrane]
   Genes: IPT1 [YDR072C]

623. inositolphosphotransferase (PI (1-18:0, 2-16:1) MIPC-A (C26)) (r_3358), EC 2.-.-.-
   mannosylinositol phosphorylceramide A (C26) [Golgi] + 1-phosphatidyl-1D-myo-inositol (1-18:0, 2-16:1) [Golgi membrane] -> inositol phosphomannosylinositol phosphoceramide A (C26) [Golgi] + diglyceride (1-18:0, 2-16:1) [Golgi membrane]
   Genes: IPT1 [YDR072C]

624. inositolphosphotransferase (PI (1-18:0, 2-16:1) MIPC-B' (C24)) (r_3366), EC 2.-.-.-
   mannosylinositol phosphorylceramide B' (C24) [Golgi] + 1-phosphatidyl-1D-myo-inositol (1-18:0, 2-16:1) [Golgi membrane] -> inositol phosphomannosylinositol phosphoceramide B' (C24) [Golgi] + diglyceride (1-18:0, 2-16:1) [Golgi membrane]
   Genes: IPT1 [YDR072C]

625. inositolphosphotransferase (PI (1-18:0, 2-16:1) MIPC-B' (C26)) (r_3374), EC 2.-.-.-
   mannosylinositol phosphorylceramide B' (C26) [Golgi] + 1-phosphatidyl-1D-myo-inositol (1-18:0, 2-16:1) [Golgi membrane] -> inositol phosphomannosylinositol phosphoceramide B' (C26) [Golgi] + diglyceride (1-18:0, 2-16:1) [Golgi membrane]
   Genes: IPT1 [YDR072C]

626. inositolphosphotransferase (PI (1-18:0, 2-16:1) MIPC-B (C24)) (r_3382), EC 2.-.-.-
   mannosylinositol phosphorylceramide B (C24) [Golgi] + 1-phosphatidyl-1D-myo-inositol (1-18:0, 2-16:1) [Golgi membrane] -> inositol phosphomannosylinositol phosphoceramide B (C24) [Golgi] + diglyceride (1-18:0, 2-16:1) [Golgi membrane]
   Genes: IPT1 [YDR072C]

627. inositolphosphotransferase (PI (1-18:0, 2-16:1) MIPC-B (C26)) (r_3390), EC 2.-.-.-
   mannosylinositol phosphorylceramide B (C26) [Golgi] + 1-phosphatidyl-1D-myo-inositol (1-18:0, 2-16:1) [Golgi membrane] -> inositol phosphomannosylinositol phosphoceramide B (C26) [Golgi] + diglyceride (1-18:0, 2-16:1) [Golgi membrane]
   Genes: IPT1 [YDR072C]

628. inositolphosphotransferase (PI (1-18:0, 2-16:1) MIPC-C (C24)) (r_3398), EC 2.-.-.-
   mannosylinositol phosphorylceramide C (C24) [Golgi] + 1-phosphatidyl-1D-myo-inositol (1-18:0, 2-16:1) [Golgi membrane] -> inositol phosphomannosylinositol phosphoceramide C (C24) [Golgi] + diglyceride (1-18:0, 2-16:1) [Golgi membrane]
   Genes: IPT1 [YDR072C]

629. inositolphosphotransferase (PI (1-18:0, 2-16:1) MIPC-C (C26)) (r_3406), EC 2.-.-.-
   mannosylinositol phosphorylceramide C (C26) [Golgi] + 1-phosphatidyl-1D-myo-inositol (1-18:0, 2-16:1) [Golgi membrane] -> inositol phosphomannosylinositol phosphoceramide C (C26) [Golgi] + diglyceride (1-18:0, 2-16:1) [Golgi membrane]
   Genes: IPT1 [YDR072C]

630. inositolphosphotransferase (PI (1-18:0, 2-16:1) MIPC-D (C24)) (r_3414), EC 2.-.-.-
   mannosylinositol phosphorylceramide D (C24) [Golgi] + 1-phosphatidyl-1D-myo-inositol (1-18:0, 2-16:1) [Golgi membrane] -> inositol phosphomannosylinositol phosphoceramide D (C24) [Golgi] + diglyceride (1-18:0, 2-16:1) [Golgi membrane]
   Genes: IPT1 [YDR072C]